One subsystem of AGORA2 Klebsiella pneumoniae VAKPC252, a genome-scale metabolic model of Klebsiella pneumoniae VAKPC252, version 2.01: 23 reactions and 25 genes.
Reactions are grouped by the subsystem they have in other AGORA2 strains.

reaction | equation | compartment | EC | gene rule | PMID
2-oxodipate:lipoamide 2-oxidoreductase(decarboxylating and acceptor-succinylating) | 2-oxoadipate(2-) + Coenzyme A + Nicotinamide adenine dinucleotide => Carbon dioxide + glutaryl-CoA(5-) + Nicotinamide adenine dinucleotide - reduced | cytoplasm | - | WP_004151782.1 | -
Lysine biosynthesis AAA pathway 2/AcetylCoA to Lysine | N2-Acetyl-L-aminoadipyl-delta-phosphate + Nicotinamide adenine dinucleotide phosphate - reduced => N2-Acetyl-L-aminoadipate semialdehyde + Nicotinamide adenine dinucleotide phosphate + hydrogenphosphate | cytoplasm | - | WP_002905425.1 or HK40_RS10950 or HK40_RS05890 or WP_002920570.1 or WP_002913227.1 | -
N2-(D-1-carboxylethyl)-L-lysine:NADP+ oxidoreductase (L-lysine-forming) | Water + Lysopine + Nicotinamide adenine dinucleotide phosphate <=> proton + L-lysine + Nicotinamide adenine dinucleotide phosphate - reduced + Pyruvate | cytoplasm | - | HK40_RS00730 or WP_002890227.1 | -
L-Lysine:NAD+ 6-oxidoreductase (deaminating) | Water + L-lysine + Nicotinamide adenine dinucleotide <=> L-allysine + proton + Nicotinamide adenine dinucleotide - reduced + Ammonium | cytoplasm | - | HK40_RS09870 | -
Lysine 2,3-aminomutase (EC 5.4.3.2) | L-lysine <=> (3S)-3,6-Diaminohexanoate | cytoplasm | 5.4.3.2 | HK40_RS20835 | -
lysine decarboxylase | proton + L-lysine => 1,5-Diaminopentane + Carbon dioxide | cytoplasm | 4.1.1.18 | WP_002916576.1 or HK40_RS15305 or HK40_RS08625 | -
Cadaverine aminotranferase | 1,5-Diaminopentane + 2-Oxoglutarate => L-glutamate + Water + proton + Piperideine | cytoplasm | - | - | -
5-aminopentanoate:2-oxoglutarate aminotransferase | 5-Aminopentanoate + 2-Oxoglutarate <=> L-glutamate + 5-Oxopentanoate | cytoplasm | 2.6.1.48 | - | -
succinyldiaminopimelate transaminase | 2-Oxoglutarate + N-Succinyl-LL-2,6-diaminoheptanedioate <=> L-glutamate + N-Succinyl-2-L-amino-6-oxoheptanedioate | cytoplasm | 2.6.1.17 | HK40_RS14215 | -
glutarate-semialdehyde:NAD+ oxidoreductase | Water + Nicotinamide adenine dinucleotide + 5-Oxopentanoate <=> Glutarate + 2 proton + Nicotinamide adenine dinucleotide - reduced | cytoplasm | 1.2.1.20 | - | -
glutaryl-CoA synthetase | ATP + Coenzyme A + Glutarate => ADP + glutaryl-CoA(5-) + hydrogenphosphate | cytoplasm | 6.2.1.6 | - | -
Piperideine dehydrogenase | 2 Water + Nicotinamide adenine dinucleotide + Piperideine => 5-Aminopentanoate + proton + Nicotinamide adenine dinucleotide - reduced | cytoplasm | 1.5.1 | - | -
Lysine racemase | L-lysine <=> D-lysine | cytoplasm | - | HK40_RS20775 or HK40_RS19500 | -
D-2,6-Diaminohexanoic acid 5,6-aminomutase | D-lysine <=> 2,5-Diaminohexanoate | cytoplasm | - | WP_002889272.1 | -
dihydrodipicolinate synthase | L-Aspartate 4-semialdehyde + Pyruvate => 2,3-Dihydrodipicolinate + 2 Water + proton | cytoplasm | 4.3.3.7 | - | -
Dihydrodipicolinate reductase (NADPH), reversible | 2,3-Dihydrodipicolinate + proton + Nicotinamide adenine dinucleotide phosphate - reduced <=> Nicotinamide adenine dinucleotide phosphate + 2,3,4,5-Tetrahydrodipicolinate | cytoplasm | 1.3.1.26 | - | -
tetrahydrodipicolinate succinylase | Water + Succinyl-CoA + 2,3,4,5-Tetrahydrodipicolinate => Coenzyme A + N-Succinyl-2-L-amino-6-oxoheptanedioate | cytoplasm | 2.3.1.117 | HK40_RS08525 or WP_002889295.1 or WP_002889295.1 or HK40_RS08525 | -
HMR 6975 | S-Adenosyl-L-methionine + Peptidyl-L-lysine => Protein N6-Methyl-L-Lysine + S-Adenosyl-L-homocysteine | cytoplasm | 2.1.1.43 | HK40_RS06180 | -
S-Adenosyl-L-Methionine:Cytochrome-C-L-Lysine N6-Methyltransferase | Protein N6-Methyl-L-Lysine + S-Adenosyl-L-methionine => Protein N6,N6-dimethyl-L-lysine + S-Adenosyl-L-homocysteine | cytoplasm | 2.1.1.43 | HK40_RS06180 | -
L-2-Amino-6-oxopimelate conversion to 2,3,4,5-Tetrahydrodipicolinate (spontaneous) | L-2-Amino-6-oxopimelate => Water + proton + 2,3,4,5-Tetrahydrodipicolinate | cytoplasm | - | - | -
succinyl-diaminopimelate desuccinylase | Water + N-Succinyl-LL-2,6-diaminoheptanedioate => LL-2,6-Diaminoheptanedioate + Succinate | cytoplasm | 3.5.1.18 | HK40_RS02325 | -
diaminopimelate epimerase | LL-2,6-Diaminoheptanedioate <=> meso-2,6-Diaminoheptanedioate | cytoplasm | 5.1.1.7 | WP_002883394.1 or HK40_RS20610 | -
diaminopimelate decarboxylase | meso-2,6-Diaminoheptanedioate + proton => Carbon dioxide + L-lysine | cytoplasm | 4.1.1.20 | HK40_RS10430 or WP_002915990.1 | -

Subsystem: Lysine metabolism